# De Novo Triacylglycerol Biosynthesis TG(18:3(9Z,12Z,15Z)/20:4(8Z,11Z,14Z,17Z)/20:5(5Z,8Z,11Z,14Z,17Z)) (SMP0091220, PW092240)

Organism: Rattus norvegicus
Category: Metabolic
Propagated by homology from PW026622

## Summary
A triglyceride (TG, triacylglycerol, TAG, or triacylglyceride) is an ester derived from glycerol and three fatty acids. Triglycerides are the main constituents of body fat in humans and other animals, as well as vegetable fat. They are also present in the blood to enable the bidirectional transference of adipose fat and blood glucose from the liver, and are a major component of human skin oils (Wikipedia). De novo biosynthesis of triglycerides is also known as the phosphatidic acid pathway, and it is mainly associated with the liver and adipose tissue. All membrane-localized enzymes are coloured dark green in the image. First, dihydroxyacetone phosphate (or glycerone phosphate) from glycolysis is used by the cytosolic enzyme glycerol-3-phosphate dehydrogenase [NAD(+)] to synthesize sn-glycerol 3-phosphate. Second, the mitochondrial outer membrane enzyme glycerol-3-phosphate acyltransferase esterifies an acyl-group to the sn-1 position of sn-glycerol 3-phosphate to form 1-acyl-sn-glycerol 3-phosphate (lysophosphatidic acid or LPA). The next three steps are localized to the endoplasmic reticulum membrane. The enzyme 1-acyl-sn-glycerol-3-phosphate acyltransferase converts LPA into phosphatidic acid (1,2-diacyl-sn-glycerol 3-phosphate) by esterifying an acyl-group to the sn-2 position of the glycerol backbone. Next, magnesium-dependent phosphatidate phosphatase catalyzes the conversion of phosphatidic acid into diacylglycerol. Last, the enzyme diacylglycerol O-acyltransferase synthesizes triacylglycerol from diacylglycerol and a fatty acyl-CoA.

## Steps
1. NADH + Dihydroxyacetone phosphate + Hydrogen Ion => NAD + Glycerol 3-phosphate; enzyme: Glycerol-3-phosphate dehydrogenase [NAD(+)], cytoplasmic (Gpd1l)
2. alpha-Linolenoyl-CoA + Glycerol 3-phosphate => Coenzyme A + LPA(18:3(9Z,12Z,15Z)/0:0); enzyme: Glycerol-3-phosphate acyltransferase 2, mitochondrial (Gpat2)
3. Transport: LPA(18:3(9Z,12Z,15Z)/0:0) [Mitochondrial Outer Membrane] => LPA(18:3(9Z,12Z,15Z)/0:0) [Endoplasmic Reticulum Membrane]
4. LPA(18:3(9Z,12Z,15Z)/0:0) + Eicosatetraenoyl-CoA => Coenzyme A + PA(18:3(9Z,12Z,15Z)/20:4(8Z,11Z,14Z,17Z)); enzyme: 1-acylglycerol-3-phosphate O-acyltransferase 1
5. Water + PA(18:3(9Z,12Z,15Z)/20:4(8Z,11Z,14Z,17Z)) => DG(18:3(9Z,12Z,15Z)/20:4(8Z,11Z,14Z,17Z)/0:0) + Phosphate; enzyme: Lipin 2
6. DG(18:3(9Z,12Z,15Z)/20:4(8Z,11Z,14Z,17Z)/0:0) + Eicosapentaenoyl-CoA => Coenzyme A + TG(18:3(9Z,12Z,15Z)/20:4(8Z,11Z,14Z,17Z)/20:5(5Z,8Z,11Z,14Z,17Z)); enzyme: Diacylglycerol O-acyltransferase (Dgat1)

## Linked pathways
Glycolysis via Dihydroxyacetone phosphate

## Proteins
Glycerol-3-phosphate dehydrogenase [NAD(+)] (Gpd1l, D3ZAP9); Glycerol-3-phosphate acyltransferase 2, mitochondrial (Gpat2, D3ZI76); 1-acylglycerol-3-phosphate O-acyltransferase 1; Lipin 2; Diacylglycerol O-acyltransferase 1 (Dgat1, Q9ERM3)

## Metabolites
Coenzyme A; DG(18:3(9Z,12Z,15Z)/20:4(8Z,11Z,14Z,17Z)/0:0); Dihydroxyacetone phosphate; Eicosapentaenoyl-CoA; Eicosatetraenoyl-CoA; Glycerol 3-phosphate; Hydrogen Ion; LPA(18:3(9Z,12Z,15Z)/0:0); NAD; NADH; PA(18:3(9Z,12Z,15Z)/20:4(8Z,11Z,14Z,17Z)); Phosphate; TG(18:3(9Z,12Z,15Z)/20:4(8Z,11Z,14Z,17Z)/20:5(5Z,8Z,11Z,14Z,17Z)); Water; alpha-Linolenoyl-CoA